Phospholipid Biosynthesis CL(14:1(11Z)/16:1(9Z)/20:0/22:0) (PW759476)

Organism: Escherichia coli
Category: Metabolic

Description
Phospholipids are membrane components in E. coli. The major phospholipids of E. coli are phosphatidylethanolamine, phosphatidylglycerol and cardiolipin. All phospholipids contain sn-glycerol-3-phosphate esterified with fatty acids at the sn-1 and sn-2 positions. The reaction starts from a glycerone phosphate (dihydroxyacetone phosphate) produced in glycolysis. The glycerone phosphate is transformed to a sn-glycerol 3-phosphate (glycerol 3 phosphate) by NADPH driven glycerol-3-phosphate dehydrogenase. Sn-glycerol 3-phosphate is transformed to a 1-acyl-sn-glycerol 3-phosphate(1-oleyl-2-lyso-phosphatidate , 1-palmitoylglycerol 3-phosphate , 1-stearoyl-sn-glycerol 3-phosphate). This can be achieve by a sn-glycerol-3-phosphate 1-0-acyltransferase that interacts either with a long-chain acyl-CoA or with an acyl-[acp]. The 1-acyl-sn-glycerol 3-phosphate is transformed into a 1,2-diacyl-sn-glycerol 3-phosphate through a 1-acylglycerol-3-phosphate O-acyltransferase. This compound is then converted into a CPD-diacylglycerol through a CTP (phosphatidate cytididyltransferase. CPD-diacylglycerol can be transformed either to a L-1-phosphatidylserine or a L-1-phosphatidylglycerol-phosphate through a phosphatidylserine synthase or a phosphatidylglycerophosphate synthase respectively. The L-1-phosphatidylserine transforms into L-1-phosphatidylethanolamine through a phosphatidylserine decarboxylase, o the other hand L-1-phosphatidylglycerol-phosphate gets transformed into a L-1-phosphatidyl-glycerol through a phosphatidylglycerophosphatase. These 2 products combines produce a cardiolipin and a ethanolamine. The L-1 phosphatidyl-glycerol can also interact with cardiolipin synthase resulting in a glycerol and a cardiolipin.

Proteins
Glycerol-3-phosphate dehydrogenase [NAD(P)+] (gpsA, P0A6S7); Glycerol-3-phosphate acyltransferase (plsB, P0A7A7); 1-acyl-sn-glycerol-3-phosphate acyltransferase (plsC, P26647); Phosphatidate cytidylyltransferase (cdsA, P0ABG1); CDP-diacylglycerol--serine O-phosphatidyltransferase (pssA, P23830); Phosphatidylserine decarboxylase proenzyme (psd, P0A8K1); CDP-diacylglycerol--glycerol-3-phosphate 3-phosphatidyltransferase (pgsA, P0ABF8); Phosphatidylglycerophosphatase B (pgpB, P0A924); Phosphatidylglycerophosphatase A (pgpA, P18200); Cardiolipin synthase C (clsC, P75919)

Metabolites
Carbon dioxide; CDP-DG(14:1(11Z)/16:1(9Z)); Coenzyme A; Cytidine monophosphate; Cytidine triphosphate; DG(14:1(11Z)/16:1(9Z)/0:0); Dihydroxyacetone phosphate; Ethanolamine; Glycerol 3-phosphate; Hydrogen Ion; L-Serine; LysoPA(14:1(11Z)/0:0); NADP; NADPH; PE(14:1(11Z)/16:1(9Z)); PG(14:1(11Z)/16:1(9Z)); PGP(14:1(11Z)/16:1(9Z)); Phosphate; PS(14:1(11Z)/16:1(9Z)); Pyrophosphate; Water

Reactions among these elements
1. Dihydroxyacetone phosphate + Hydrogen Ion + NADPH => NADP + Glycerol 3-phosphate; catalyst: glycerol-3-phosphate dehydrogenase (aerobic) (gpsA)
2. CDP-DG(14:1(11Z)/16:1(9Z)) + Glycerol 3-phosphate => PGP(14:1(11Z)/16:1(9Z)) + Hydrogen Ion + Cytidine monophosphate; catalyst: CDP-diacylglycerol--glycerol-3-phosphate 3-phosphatidyltransferase

References
PMID 26443744